Xenobiotic tolerance in an organism or community that the file does not name
Subsystem of SRR9274875.asm1 (Gibbons-Lab/2021_microbiome_course_data), a genome-scale metabolic model of an organism or community that the file does not name. It holds 10 reactions and 1 gene.
The model file names no subsystems; reactions are grouped by the subsystem or pathway that their identifiers have in BiGG, VMH, KEGG or MetaCyc, so a group may be only a fragment of its pathway.

- H+ + 2 NADPH + 2 4 6 Trinitrotoluene => 4 Hydroxylamino 2 6 dinitrotoluene + H2O + 2 NADP+ in the cytosol. TNT nitroreductase 4 Hydroxylamino 2 6 dinitrotoluene, encoded by k141_10_28.
- 4 Hydroxylamino 2 6 dinitrotoluene + 2 4 6 trinitrotoluene Meisenheimer dihydride complex => N N bis 3 5 dinitrotolyl amine + H2O + Nitrite in the cytosol. 2 4 6 dinitrotoluene meisenheimer dihydrideTNT derived hydroxylamines condensation, spontaneous (no gene).
- N N bis 3 5 dinitrotolyl amine [cytosol] + H+ [periplasm] => N N bis 3 5 dinitrotolyl amine [extracellular space] + H+ [cytosol]. N N bis 3 5 dinitrotolyl  amine extrusion pump, no gene assigned.
- H+ + 2 NADH + 2 4 6 Trinitrotoluene => 4 Hydroxylamino 2 6 dinitrotoluene + H2O + 2 NAD+ in the cytosol. TNT nitroreductase 4 Hydroxylamino 2 6 dinitrotoluene, encoded by k141_10_28.
- H+ + 2 NADPH + 2 4 6 Trinitrotoluene => 2 Hydroxylamino 4 6 dinitrotoluene + H2O + 2 NADP+ in the cytosol. TNT nitroreductase 2 Hydroxylamino 4 6 dinitrotoluene, encoded by k141_10_28.
- 2 Hydroxylamino 4 6 dinitrotoluene + 2 4 6 trinitrotoluene Meisenheimer dihydride complex => N 2 methyl 3 5 dinitrophenyl 4 methyl 3 5 dinitroaniline + H2O + Nitrite in the cytosol. 2 4 6 dinitrotoluene meisenheimer dihydrideTNT derived hydroxylamines condensation, spontaneous (no gene).
- N 2 methyl 3 5 dinitrophenyl 4 methyl 3 5 dinitroaniline [cytosol] + H+ [periplasm] => N 2 methyl 3 5 dinitrophenyl 4 methyl 3 5 dinitroaniline [extracellular space] + H+ [cytosol]. N  2 methyl 3 5 dinitrophenyl  4 methyl 3 5 dinitroaniline extrusion pump, no gene assigned.
- H+ + 2 NADH + 2 4 6 Trinitrotoluene => 2 Hydroxylamino 4 6 dinitrotoluene + H2O + 2 NAD+ in the cytosol. TNT nitroreductase 2 Hydroxylamino 4 6 dinitrotoluene, encoded by k141_10_28.
- H+ + NADPH + 2 2 4 6 Trinitrotoluene => NADP+ + 2 2 4 6 Trinitrotoluene Meisenheimer monohydride complex in the cytosol. TNT nitroreductase Meisenheimer monohydride complex forming, encoded by k141_10_28.
- H+ + NADPH + 2 2 4 6 Trinitrotoluene Meisenheimer monohydride complex => NADP+ + 2 2 4 6 trinitrotoluene Meisenheimer dihydride complex in the cytosol. TNT nitroreductase Meisenheimer dihydride complex forming, encoded by k141_10_28.